# Riboflavin metabolism - Xylella fastidiosa subsp. sandyi Ann-1
KEGG pathway xfs00740
Organism: Xylella fastidiosa subsp. sandyi Ann-1 (Prokaryotes > Bacteria > other Gammaproteobacteria > Xylella)
Derived from the reference map by orthology, which does not show that the pathway is active here.
Class: Metabolism > Metabolism of cofactors and vitamins

## Riboflavin biosynthesis, plants and bacteria, GTP => riboflavin/FMN/FAD (module M00125, partly present)
1) GTP => 2,5-Diamino-6-(5-phospho-D-ribosylamino)pyrimidin-4(3H)-one. GTP + 4 H2O <=> Formate + 2,5-Diamino-6-(5-phospho-D-ribosylamino)pyrimidin-4(3H)-one + 2 Orthophosphate (R00425, EC 3.5.4.25). Catalysed by GTP cyclohydrolase II: D934_09885; 3,4-dihydroxy 2-butanone 4-phosphate synthase / GTP cyclohydrolase II: D934_05430.
2) 2,5-Diamino-6-(5-phospho-D-ribosylamino)pyrimidin-4(3H)-one => 5-Amino-6-(5'-phosphoribosylamino)uracil. 2,5-Diamino-6-(5-phospho-D-ribosylamino)pyrimidin-4(3H)-one + H2O <=> 5-Amino-6-(5'-phosphoribosylamino)uracil + Ammonia (R03459, EC 3.5.4.26). Catalysed by diaminohydroxyphosphoribosylaminopyrimidine deaminase / 5-amino-6-(5-phosphoribosylamino)uracil reductase: ribD (D934_05440).
3) 5-Amino-6-(5'-phosphoribosylamino)uracil => 5-Amino-6-(5'-phospho-D-ribitylamino)uracil. 5-Amino-6-(5'-phospho-D-ribitylamino)uracil + NADP+ <=> 5-Amino-6-(5'-phosphoribosylamino)uracil + NADPH + H+ (R03458, EC 1.1.1.193). Catalysed by diaminohydroxyphosphoribosylaminopyrimidine deaminase / 5-amino-6-(5-phosphoribosylamino)uracil reductase: ribD.
4) 5-Amino-6-(5'-phospho-D-ribitylamino)uracil => 5-Amino-6-(1-D-ribitylamino)uracil. Reaction R07280. No gene is listed for this step.
5) New starting compound: D-Ribulose 5-phosphate => L-3,4-Dihydroxybutan-2-one 4-phosphate. D-Ribulose 5-phosphate <=> L-3,4-Dihydroxybutan-2-one 4-phosphate + Formate (R07281, EC 4.1.99.12). Catalysed by 3,4-dihydroxy 2-butanone 4-phosphate synthase / GTP cyclohydrolase II: D934_05430.
6) 5-Amino-6-(1-D-ribitylamino)uracil + L-3,4-Dihydroxybutan-2-one 4-phosphate => 6,7-Dimethyl-8-(D-ribityl)lumazine. 5-Amino-6-(1-D-ribitylamino)uracil + L-3,4-Dihydroxybutan-2-one 4-phosphate <=> 6,7-Dimethyl-8-(D-ribityl)lumazine + 2 H2O + Orthophosphate (R04457, EC 2.5.1.78). Catalysed by 6,7-dimethyl-8-ribityllumazine synthase: D934_05425.
7) 6,7-Dimethyl-8-(D-ribityl)lumazine => Riboflavin. 2 6,7-Dimethyl-8-(D-ribityl)lumazine <=> Riboflavin + 5-Amino-6-(1-D-ribitylamino)uracil (R00066, EC 2.5.1.9). Catalysed by riboflavin synthase: D934_05435.
8) Riboflavin => FMN. ATP + Riboflavin <=> ADP + FMN (R00549, EC 2.7.1.26). Catalysed by riboflavin kinase / FMN adenylyltransferase: D934_11270.
9) FMN => FAD. ATP + FMN <=> Diphosphate + FAD (R00161, EC 2.7.7.2). Catalysed by riboflavin kinase / FMN adenylyltransferase: D934_11270.

## Further reactions
  Dimethylallyl diphosphate => Dimethylallyl phosphate. Dimethylallyl diphosphate + H2O <=> Dimethylallyl phosphate + Orthophosphate (R12896, EC 3.6.1.-). Catalysed by ADP-ribose diphosphatase: D934_09965.
